AGORA2 Staphylococcus aureus subsp aureus 3989: Valine, leucine, and isoleucine metabolism
Organism: Staphylococcus aureus subsp aureus 3989
33 reactions and 26 genes.

- 2-methylbutanoyl-CoA(4-) + dihydrolipoamide <=> S-(2-Methylbutanoyl)-dihydrolipoamide + CoA in the cytosol. (S)-2-methylbutanoyl-CoA:enzyme N6-(dihydrolipoyl)lysine S-(2-methylbutanoyl)transferase (EC 2.3.1.168), encoded by B706_RS0109780.
- dihydrolipoamide + Isovaleryl-CoA <=> S-(2-Methylbutanoyl)-dihydrolipoamide + CoA in the cytosol. 3-methylbutanoyl-CoA:enzyme N6-(dihydrolipoyl)lysine (EC 2.3.1.168), encoded by B706_RS0109780.
- 2-Methyl-1-hydroxybutyl-TPP + lipoamide <=> S-(2-Methylbutanoyl)-dihydrolipoamide + Thiamine diphosphate in the cytosol. LPAMMBT2 (EC 1.2.4.4), encoded by B706_RS0109790 and B706_RS0109785.
- 3-methyl-2-oxobutanoate + H+ + Thiamine diphosphate => 2-Methyl-1-hydroxypropyl-TPP + CO2 in the cytosol. Branched-chain alpha-keto acid dehydrogenase, E1 component, beta subunit (EC 1.2.4.4), encoded by B706_RS0109790 and B706_RS0109785.
- 2-Methyl-1-hydroxypropyl-TPP + lipoamide <=> S-(2-Methylpropanoyl)-dihydrolipoamide + Thiamine diphosphate in the cytosol. LPAMMPT (EC 1.2.4.4), encoded by B706_RS0109790 and B706_RS0109785.
- dihydrolipoamide + isobutyryl-CoA(4-) <=> S-(2-Methylpropanoyl)-dihydrolipoamide + CoA in the cytosol. 2-methylpropanoyl-coa[c]:enzyme N6-(dihydrolipoyl)lysine (EC 2.3.1.168), encoded by B706_RS0109780.
- 3-methyl-2-oxopentanoate + H+ + Thiamine diphosphate => 2-Methyl-1-hydroxybutyl-TPP + CO2 in the cytosol. 3 methyl 2 oxopentanoate decarboxylase (EC 1.2.4.4), encoded by B706_RS0109790 and B706_RS0109785.
- 4-methyl-2-oxopentanoate + H+ + Thiamine diphosphate => 3-Methyl-1-hydroxybutyl-TPP + CO2 in the cytosol. 4-methyl-2-oxopentanoate decarboxylase (EC 1.2.4.4), encoded by B706_RS0109790 and B706_RS0109785.
- 3-Methyl-1-hydroxybutyl-TPP + lipoamide <=> S-(3-Methylbutanoyl)-dihydrolipoamide + Thiamine diphosphate in the cytosol. LPAMMBT (EC 1.2.4.4), encoded by B706_RS0109785 and B706_RS0109790.
- 2-Oxobutanoate + Hydroxy ethyl Thiamin diphosphate <=> (S)-2-Aceto-2-hydroxybutanoate + Thiamine diphosphate in the cytosol. (S)-2-Aceto-2-hydroxybutanoate pyruvate-lyase (carboxylating) (EC 2.2.1.6), encoded by 1221453.3.418_6.peg or 1221453.3.419_7.peg.
- (S)-2-Aceto-2-hydroxybutanoate <=> (R)-3-Hydroxy-3-methyl-2-oxopentanoate in the cytosol. (S)-2-Aceto-2-hydroxybutanoate isomerase (EC 1.1.1.86, 5.4.99.3), encoded by B706_RS0102340.
- (R)-2,3-Dihydroxy-3-methylpentanoate + NADP+ <=> (R)-3-Hydroxy-3-methyl-2-oxopentanoate + H+ + NADPH in the cytosol. (R)-2,3-Dihydroxy-3-methylpentanoate:NADP+ oxidoreductase (EC 1.1.1.86), encoded by B706_RS0102340.
- (S)-2-Aceto-2-hydroxybutanoate + H+ + NADPH <=> (R)-2,3-Dihydroxy-3-methylpentanoate + NADP+ in the cytosol. ketol-acid reductoisomerase (2-Acetolactate) (EC 1.1.1.86), encoded by 1221453.3.420.peg.
- (R)-2,3-Dihydroxy-3-methylpentanoate => 3-methyl-2-oxopentanoate + H2O in the cytosol. Dihydroxy-acid dehydratase (2,3-dihydroxy-3-methylpentanoate) (EC 4.2.1.9), encoded by 1221453.3.417.peg.
- 2-Oxoglutarate + L-isoleucine <=> 3-methyl-2-oxopentanoate + L-glutamate in the cytosol. Isoleucine Transaminase (EC 2.6.1.42), encoded by 1221453.3.1394_18.peg.
- 2-Oxoglutarate + L-leucine <=> 4-methyl-2-oxopentanoate + L-glutamate in the cytosol. Leucine Transaminase (EC 2.6.1.42, 2.6.1.6, 2.6.1.67), encoded by 1221453.3.1394_18.peg.
- 2-Oxoglutarate + L-valine <=> 3-methyl-2-oxobutanoate + L-glutamate in the cytosol. Valine Transaminase (EC 2.6.1.42, 2.6.1.6), encoded by 1221453.3.1394_18.peg.
- 3-Carboxy-3-hydroxy-4-methylpentanoate + CoA + H+ <=> 3-methyl-2-oxobutanoate + Acetyl-CoA + H2O in the cytosol. 3-methyl-2-oxobutanoate synthase (EC 2.3.3.13, 4.1.3.12), encoded by 1221453.3.421.peg.
- H+ + Pyruvate + Thiamine diphosphate => CO2 + Hydroxy ethyl Thiamin diphosphate in the cytosol. pyruvatethiamin diphosphate acetaldehydetransferase (EC 2.2.1.6), encoded by B706_RS0104945 or (B706_RS0102335 and B706_RS0102330) or B706_RS0101415 or (B706_RS0104325 and B706_RS0104320).
- (S)-2-Acetolactate + Thiamine diphosphate <=> Hydroxy ethyl Thiamin diphosphate + Pyruvate in the cytosol. 2-Acetolactate pyruvate-lyase (carboxylating) (EC 2.2.1.6), encoded by 1221453.3.418_6.peg or 1221453.3.419_7.peg.
- S-Acetyldihydrolipoamide + Thiamine diphosphate => Hydroxy ethyl Thiamin diphosphate + lipoamide in the cytosol. Lipoamide synthase (EC 1.2.4.1), encoded by B706_RS0104320 and B706_RS0104325.
- 2 2-methylbutanoyl-CoA(4-) + O2 => 2 2-methylcrotonoyl-CoA(4-) + 2 H2O in the cytosol. (S)-2-methylbutanoyl-CoA:oxygen 2,3-oxidoreductase (EC 1.3.8.1), encoded by B706_RS0101035 or B706_RS0104880.
- (R)-2,3-Dihydroxy-3-methylbutanoate => 3-methyl-2-oxobutanoate + H2O in the cytosol. dihydroxy-acid dehydratase (2,3-dihydroxy-3-methylbutanoate) (EC 4.2.1.9), encoded by 1221453.3.417.peg.
- 3-hydroxy-2-methylpropanoate + NAD+ => 2-methyl-3-oxopropanoate + H+ + NADH in the cytosol. 3 hydroxyisobutyrate dehydrogenase (EC 1.1.1.31), encoded by B706_RS0100710 or B706_RS0105155.
- D-erythro-3-Methylmalate + NAD+ => 2-Oxobutanoate + CO2 + NADH in the cytosol. (2R,3S)-3-methylmalate:NAD+ oxidoreductase, encoded by 1221453.3.422.peg.
- 3-Carboxy-2-hydroxy-4-methylpentanoate + NAD+ <=> 3-Carboxy-4-methyl-2-oxopentanoate + H+ + NADH in the cytosol. 3-isopropylmalate dehydrogenase (EC 1.1.1.85), encoded by 1221453.3.422.peg.
- 3-Carboxy-4-methyl-2-oxopentanoate + H+ => 4-methyl-2-oxopentanoate + CO2 in the cytosol. 2-Oxo-4-methyl-3-carboxypentanoate decarboxylation (EC 1.1.1.85), no gene assigned.
- 3-Carboxy-2-hydroxy-4-methylpentanoate <=> 2-Isopropylmaleate + H2O in the cytosol. 3-isopropylmalate dehydratase (EC 4.2.1.33), encoded by 1221453.3.423_15.peg or 1221453.3.424_16.peg.
- 2-Isopropylmaleate + H2O <=> 3-Carboxy-3-hydroxy-4-methylpentanoate in the cytosol. 2-isopropylmalate hydratase (EC 4.2.1.33), encoded by 1221453.3.423_15.peg or 1221453.3.424_16.peg.
- (R)-2,3-Dihydroxy-3-methylbutanoate + NADP+ <=> (S)-2-Acetolactate + H+ + NADPH in the cytosol. ketol-acid reductoisomerase (2,3-dihydroxy-3-methylbutanoate) (EC 1.1.1.86), encoded by 1221453.3.420.peg.
- (S)-2-Acetolactate <=> 2-Oxo-3-hydroxyisovalerate in the cytosol. (S)-2-Acetolactate isomerase (EC 5.4.99.3, 1.1.1.86), encoded by 1221453.3.420.peg.
- (R)-2,3-Dihydroxy-3-methylbutanoate + NADP+ <=> 2-Oxo-3-hydroxyisovalerate + H+ + NADPH in the cytosol. ketol-acid reductoisomerase (2,3-dihydroxy-3-methylbutanoate) (EC 1.1.1.86), encoded by 1221453.3.420.peg.
- 2-methylacetoacetyl-CoA(4-) + CoA => Acetyl-CoA + Propanoyl-CoA in the cytosol. 2-Methylacetyl-CoA thiolase (EC 2.3.1.16), encoded by B706_RS0105800 or B706_RS0107695 or B706_RS0105150.